AGORA2 Lactobacillus gasseri CECT 5714: Tryptophan metabolism
Organism: Lactobacillus gasseri CECT 5714
6 reactions and 6 genes.
Reactions are grouped by the subsystem they have in other AGORA2 strains.

reaction | equation | compartment | EC | gene rule | PMID
5HLTDL: 5-Hydroxy-L-Tryptophan Decarboxy-Lyase | 5-hydroxy-L-tryptophan + proton => Carbon dioxide + Serotonin | cytoplasm | 4.1.1.28 | A131_RS00180 or WP_035422689.1 | -
5HXKYNDCL: 5-Hydroxykynurenamine Decarboxy-Lyase | 5-hydroxykynurenine + proton => 5-Hydroxykynurenamine + Carbon dioxide | cytoplasm | 4.1.1.28 | A131_RS00180 or WP_035422689.1 | -
ACACT1r: Acetyl Coenzyme A C-Acetyltransferase | 2 Acetyl-CoA <=> Acetoacetyl-CoA + Coenzyme A | cytoplasm | 2.3.1.9 | WP_003652262.1 or A131_RS04475 or A131_RS04475 | -
FEDHPNTOR: 5-(2-Formylethyl)-4,6-dihydroxypicolinate: NADP+ Oxidoreductase | 5-(beta-Formylethyl)-4,6-dihydroxypicolinate + Water + Nicotinamide adenine dinucleotide phosphate <=> 5-(beta-Carboxyethyl)-4,6-dihydroxypicolinate + 2 proton + Nicotinamide adenine dinucleotide phosphate - reduced | cytoplasm | - | WP_003647227.1 or A131_RS00210 | -
FEDHPOR: 5-(2-Formylethyl)-4,6-dihydroxypicolinate: NAD+ Oxidoreductase | 5-(beta-Formylethyl)-4,6-dihydroxypicolinate + Water + Nicotinamide adenine dinucleotide <=> 5-(beta-Carboxyethyl)-4,6-dihydroxypicolinate + 2 proton + Nicotinamide adenine dinucleotide - reduced | cytoplasm | - | WP_003647227.1 or A131_RS00210 | -
LTDCL: L-Tryptophan Decarboxy-Lyase | proton + L-tryptophan => Carbon dioxide + Tryptamine | cytoplasm | 4.1.1.28 | A131_RS00180 or WP_035422689.1 | -

Genes: A131_RS00180, WP_035422689.1, WP_003652262.1, A131_RS04475, WP_003647227.1, A131_RS00210